One subsystem of 818.23 (emmamglass/PATHGENN), a genome-scale metabolic model of Bacteroides thetaiotaomicron: 4 reactions and 3 genes.
The model file names no subsystems; reactions are grouped by the subsystem or pathway that their identifiers have in BiGG, VMH, KEGG or MetaCyc, so a group may be only a fragment of its pathway.
Identifiers like bfb:VU15_18020 are KEGG genes, often of other species, which seem to stand in for this genome's matching genes.

- 3-Fumarylpyruvate + H2O → Pyruvate + H+ + Fumarate in the cytosol. 3-Fumarylpyruvate Fumarylhydrolase (EC 3.7.1.-, 3.7.1.20, 3.7.1.5), encoded by bfb:VU15_18020.
- 3,4-Dihydroxymandelaldehyde + NADH + H+ ⇌ 3,4-Dihydroxyphenylethyleneglycol + NAD in the cytosol. 3,4-Dihydroxyphenylglycolaldehyde Reductase (EC 1.1.1.1), encoded by bfr:BF1290.
- 3-Hydroxyphenylacetate + NADH + O2 + H+ → Homoprotocatechuate + H2O + NAD in the cytosol. 3-Hydroxyphenylacetate,NADH:oxygen oxidoreductase (3-hydroxylating) (EC 1.14.13.3, 1.14.14.9), encoded by psil:PMA3_18105.
- 4-Hydroxyphenylacetate + NADH + O2 + H+ → Homoprotocatechuate + H2O + NAD in the cytosol. 4-hydroxyphenylacetate,NADH:oxygen oxidoreductase (3-hydroxylating) (EC 1.14.13.3, 1.14.14.9), encoded by psil:PMA3_18105.

Genes: bfb:VU15_18020, bfr:BF1290, psil:PMA3_18105

Subsystem: Tyrosine metabolism